One subsystem of Gut microbiome atlas model msp_0530, a genome-scale metabolic model of Dorea longicatena 2 (metagenomic species pangenome msp_0530): 6 reactions.
The model file names no subsystems; reactions are grouped by the subsystem or pathway that their identifiers have in BiGG, VMH, KEGG or MetaCyc, so a group may be only a fragment of its pathway.

reaction | equation | compartment | EC | gene rule | PMID
4-Hydroxy-4-carboxymethyl-2-oxoglutarate pyruvate-lyase | 4-Carboxy-4-hydroxy-2-oxoadipate → Pyruvate + Oxaloacetate | cytosol | 4.1.3.17 | - | -
4-Hydroxy-4-methyl-2-oxoglutarate pyruvate-lyase | 2 Pyruvate → Parapyruvate | cytosol | 4.1.3.17 | - | -
4-Carboxymuconolactone carboxy-lyase | H+ + 4-Carboxymuconolactone ⇌ CO2 + 3-oxoadipate-enol-lactone | cytosol | 4.1.1.44 | - | -
4-Carboxymethylbut-3-en-4-olide enol-lactonohydrolase | H2O + 3-oxoadipate-enol-lactone → H+ + 3-Oxoadipate | cytosol | 3.1.1.24 | - | -
rxn03864 | NADH + H+ + 2-Oxocyclohexane-1-carbonyl-CoA → NAD + 2-Hydroxycyclohexane-1-carboxyl-CoA | cytosol | 1.1.1.- | - | -
dicarboxylate 3oxoacyl-coa thiolase (c7:0) | CoA + 3-Ketopimelyl-CoA → Acetyl-CoA + Glutaryl-CoA | cytosol | 2.3.1.- | - | -

Subsystem: Benzoate degradation